Cardiolipin Biosynthesis CL(a-13:0/18:2(9Z,11Z)/18:2(9Z,11Z)/23:0) (SMP0323776)

Organism: Mus musculus
Category: Metabolite Pathway / Metabolic

Summary:
Cardiolipin (CL) is an important component of the inner mitochondrial membrane where it constitutes about 20% of the total lipid composition. It is essential for the optimal function of numerous enzymes that are involved in mitochondrial energy metabolism (Wikipedia). Cardiolipin biosynthesis occurs mainly in the mitochondria, but there also exists an alternative synthesis route for CDP-diacylglycerol that takes place in the endoplasmic reticulum. This second route may supplement this pathway. All membrane-localized enzymes are coloured dark green in the image. First, dihydroxyacetone phosphate (or glycerone phosphate) from glycolysis is used by the cytosolic enzyme glycerol-3-phosphate dehydrogenase [NAD(+)] to synthesize sn-glycerol 3-phosphate. Second, the mitochondrial outer membrane enzyme glycerol-3-phosphate acyltransferase esterifies an acyl-group to the sn-1 position of sn-glycerol 3-phosphate to form 1-acyl-sn-glycerol 3-phosphate (lysophosphatidic acid or LPA). Third, the enzyme 1-acyl-sn-glycerol-3-phosphate acyltransferase converts LPA into phosphatidic acid (PA or 1,2-diacyl-sn-glycerol 3-phosphate) by esterifying an acyl-group to the sn-2 position of the glycerol backbone. PA is then transferred to the inner mitochondrial membrane to continue cardiolipin synthesis. Fourth, magnesium-dependent phosphatidate cytidylyltransferase catalyzes the conversion of PA into CDP-diacylglycerol. Fifth, CDP-diacylglycerol--glycerol-3-phosphate 3-phosphatidyltransferase synthesizes phosphatidylglycerophosphate (PGP). Sixth, phosphatidylglycerophosphatase and protein-tyrosine phosphatase dephosphorylates PGP to form phosphatidylglycerol (PG). Last, cardiolipin synthase catalyzes the synthesis of cardiolipin by transferring a phosphatidyl group from a second CDP-diacylglycerol to PG. It requires a divalent metal cation cofactor.

References:
PMID 3027100, PMID 3755721, PMID 3015943, PMID 1721057, PMID 16682971, PMID 16141072